Reactions with no subsystem in Spirosoma linguale (part 2 of 2)
Subsystem of 108.0 (lanl/friendlyNets), a genome-scale metabolic model of Spirosoma linguale. It holds 310 reactions and 244 genes.

reaction | equation | compartment | EC | gene rule | PMID
1-tetradecanoyl-sn-glycerol 3-phosphate O-acyltransferase (n-C14:0) | 1-tetradecanoyl-sn-glycerol 3-phosphate + H+ + Myristoyl-ACP → 1,2-ditetradecanoyl-sn-glycerol 3-phosphate + ACP | cytosol | 2.3.1.51 | ADB40563.1 or ADB41415.1 | -
CDP-diacylglycerol synthetase (n-C14:0) | CTP + 1,2-ditetradecanoyl-sn-glycerol 3-phosphate → PPi + H+ + CDP-1,2-ditetradecanoylglycerol | cytosol | 2.7.7.41 | ADB38415.1 | -
Lactose galactohydrolase | LACT + H2O ⇌ Galactose + D-Glucose | cytosol | 3.2.1.108, 3.2.1.23 | ADB40029.1 or ADB42149.1 or ADB37765.1 or ADB38648.1 or ADB38940.1 or ADB40670.1 or ADB40358.1 or ADB38439.1 or ADB36688.1 | -
Maltodextrin glucosidase (maltotetraose) | H2O + Maltotetraose ⇌ D-Glucose + Amylotriose | cytosol | - | ADB39632.1 | -
D-glucose aldose-ketose-isomerase | D-Glucose ⇌ D-Fructose | cytosol | 5.3.1.5 | ADB36413.1 or ADB40365.1 | -
ATP:D-fructose 6-phosphotransferase | D-Fructose + ATP → ADP + H+ + D-fructose-6-phosphate | cytosol | 2.7.1.1, 2.7.1.4 | ADB39194.1 | -
D-mannose-6-phosphate aldose-ketose-isomerase | D-mannose-6-phosphate ⇌ D-fructose-6-phosphate | cytosol | 5.3.1.8 | ADB36373.1 | -
D-glucose-6-phosphate aldose-ketose-isomerase | D-glucose-6-phosphate ⇌ D-fructose-6-phosphate | cytosol | 5.3.1.9 | ADB36545.1 | -
Maltodextrin glucosidase (maltoheptaose) | Maltoheptaose + H2O ⇌ D-Glucose + Maltohexaose | cytosol | - | ADB39632.1 | -
Amylomaltase (maltohexaose) | Maltose + Maltohexaose ⇌ D-Glucose + Maltoheptaose | cytosol | 2.4.1.25 | ADB41251.1 or ADB41096.1 | -
Maltodextrin phosphorylase (maltohexaose) | Phosphate + Maltohexaose ⇌ Glucose-1-phosphate + Maltopentaose | cytosol | - | ADB39558.1 | -
Maltodextrin phosphorylase (maltopentaose) | Maltopentaose + Phosphate ⇌ Glucose-1-phosphate + Maltotetraose | cytosol | - | ADB39558.1 | -
1,4-alpha-glucan-branching enzyme | Glycogen + Phosphate ⇌ glycogen(n-1) + Glucose-1-phosphate | cytosol | - | ADB39558.1 | -
Methyltransferase | S-Adenosyl-L-methionine + Tetrahydropteroyltri-L-glutamate → S-Adenosyl-homocysteine + 5-Methyltetrahydropteroyltri-L-glutamate + H+ | cytosol | 2.1.1.- | ADB41785.1 or ADB40502.1 | -
diacylglycerol kinase (n-C14:1) | 1,2-Diacyl-sn-glycerol ditetradec-7-enoyl + ATP → 1,2-ditetradec-7-enoyl-sn-glycerol 3-phosphate + ADP | cytosol | 2.7.1.107 | ADB37237.1 | -
CDP-diacylglycerol synthetase (n-C14:1) | CTP + 1,2-ditetradec-7-enoyl-sn-glycerol 3-phosphate → CDP-1,2-ditetradec-7-enoylglycerol + PPi + H+ | cytosol | 2.7.7.41 | ADB38415.1 | -
anteisoheptadecanoyl-Diacylglycerol kinase | 1,2-Dianteisoheptadecanoyl-sn-glycerol + ATP ⇌ 1,2-dianteisoheptadecanoyl-sn-glycerol 3-phosphate + ADP | cytosol | 2.7.1.107 | ADB37237.1 | -
anteisoheptadecanoyl-phosphatidate cytidylyltransferase | CTP + 1,2-dianteisoheptadecanoyl-sn-glycerol 3-phosphate → PPi + H+ + CDP-1,2-dianteisoheptadecanoylglycerol | cytosol | 2.7.7.41 | ADB38415.1 | -
6-methyl-trans-oct-2-enoyl-ACP:NAD+ oxidoreductase (A-specific) | 6-methyl-trans-oct-2-enoyl-ACP + NADH + H+ → 6-methyl-octanoyl-ACP + NAD | cytosol | 1.3.1.0 | ADB41855.1 | -
5-methyl-3-hydroxy-hexanoyl-ACP hydro-lyase | 5-methyl-3-hydroxy-hexanoyl-ACP ⇌ 5-methyl-trans-hex-2-enoyl-ACP + H2O | cytosol | 4.2.1.0 | ADB39200.1 or ADB42451.1 | -
5-methyl-trans-hex-2-enoyl-ACP:NAD+ oxidoreductase (A-specific) | NADH + H+ + 5-methyl-trans-hex-2-enoyl-ACP → 5-methyl-hexanoyl-ACP + NAD | cytosol | 1.3.1.0 | ADB41855.1 | -
NADH dehydrogenase (menaquinone-8 & 0 protons) | Menaquinone 8 + NADH + H+ → Menaquinol 8 + NAD | cytosol | 1.6.5.3 | ADB39491.1 or ADB41699.1 | -
7-methyl-3-hydroxy-octanoyl-ACP hydro-lyase | 7-methyl-3-hydroxy-octanoyl-ACP ⇌ H2O + 7-methyl-trans-oct-2-enoyl-ACP | cytosol | 4.2.1.0 | ADB39200.1 or ADB42451.1 | -
7-methyl-trans-oct-2-enoyl-ACP:NAD+ oxidoreductase (A-specific) | NADH + 7-methyl-trans-oct-2-enoyl-ACP + H+ → NAD + 7-methyl-octanoyl-ACP | cytosol | 1.3.1.0 | ADB41855.1 | -
12-methyl-trans-tetra-dec-2-enoyl-ACP:NAD+ oxidoreductase (A-specific) | 12-methyl-trans-tetra-dec-2-enoyl-ACP + NADH + H+ → 12-methyl-tetra-decanoyl-ACP + NAD | cytosol | 1.3.1.0 | ADB41855.1 | -
dihydroorotic acid (menaquinone-8) | S-Dihydroorotate + Menaquinone 8 → Orotate + Menaquinol 8 | cytosol | 1.3.3.1 | ADB41821.1 | -
ATP:L-selenomethione S-adenosyltransferase | Selenomethionine + H2O + ATP → Se-Adenosylselenomethionine + Phosphate + PPi + H+ | cytosol | 2.5.1.6 | ADB36513.1 | -
(S)-Malate:oxygen oxidoreductase | O2 + L-Malate → H2O2 + Oxaloacetate | cytosol | 1.1.3.3 | ADB38695.1 | -
NAD kinase (dTTP) | TTP + NAD → dTDP + NADP + H+ | cytosol | 2.7.1.23 | ADB36721.1 | -
palmitoyl-lipoteichoic acid synthesis (n=24), linked, N-acetylglucosamine substituted | Palmitoyllipoteichoic acid (n=24), linked, unsubstituted + 24 UDP-N-acetylglucosamine ⇌ Palmitoyllipoteichoic acid (n=24), linked, N-acetyl-D-glucosamine + 24 UDP | cytosol | 2.7.8.- | ADB39155.1 or ADB38611.1 | -
methionyl aminopeptidase | gly-pro-L + H2O → L-Proline + Glycine | cytosol | - | ADB41731.1 or ADB40028.1 or ADB40505.1 or ADB40142.1 or ADB40142.1 or ADB41789.1 or ADB36640.1 | -
FACOAL150(anteiso) | fa4 + ATP + CoA → fa4coa + PPi + AMP | cytosol | 6.2.1.3 | ADB41823.1 or ADB37602.1 | -
N-Acetyl-D-glucosamine(anhydrous)N-Acetylmuramyl-tetrapeptide beta -1,4-N-acetylglucosaminidase | N-Acetyl-D-glucosamine(anhydrous)N-Acetylmuramyl-tetrapeptide + H2O ⇌ N-Acetyl-D-glucosamine + 1,6-anhydrous-N-Acetylmuramyl-tetrapeptide | cytosol | - | ADB42543.1 or ADB37335.1 | -
anhydrous-N-Acetylmuramyl-tetrapeptide amidase | H2O + 1,6-anhydrous-N-Acetylmuramyl-tetrapeptide ⇌ L-alanine-D-glutamate-meso-2,6-diaminoheptanedioate-D-alanine + 1,6-anhydrous-N-Acetylmuramate | cytosol | - | ADB40880.1 | -
N-Acetyl-D-glucosamine(anhydrous)N-Acetylmuramyl-tetrapeptide amidase | H2O + N-Acetyl-D-glucosamine(anhydrous)N-Acetylmuramyl-tetrapeptide ⇌ L-alanine-D-glutamate-meso-2,6-diaminoheptanedioate-D-alanine + N-Acetyl-D-glucosamine(anhydrous)N-Acetylmuramic acid | cytosol | - | ADB40880.1 | -
N-Acetyl-D-glucosamine(anhydrous)N-Acetylmuramyl-tripeptide amidase | N-Acetyl-D-glucosamine(anhydrous)N-Acetylmuramyl-tripeptide + H2O ⇌ L-alanine-D-glutamate-meso-2,6-diaminoheptanedioate + N-Acetyl-D-glucosamine(anhydrous)N-Acetylmuramic acid | cytosol | - | ADB40880.1 | -
anhydrous-N-Acetylmuramyl-tripeptide amidase | 1,6-anhydrous-N-Acetylmuramyl-tripeptide + H2O ⇌ L-alanine-D-glutamate-meso-2,6-diaminoheptanedioate + 1,6-anhydrous-N-Acetylmuramate | cytosol | - | ADB40880.1 | -
1,6-anhydrous-N-Acetylmuramate kinase | 1,6-anhydrous-N-Acetylmuramate + H2O + ATP → MurNAc 6-phosphate + ADP | cytosol | - | ADB41658.1 | -
lactate oxidation | L-Lactate + Ubiquinone-8 → Ubiquinol-8 + Pyruvate | cytosol | 1.1.2.3 | ADB37862.1 | -
UTP:pyruvate 2-O-phosphotransferase | UTP + Pyruvate → UDP + Phosphoenolpyruvate + H+ | cytosol | 2.7.1.40 | ADB40050.1 | -
CTP:pyruvate 2-O-phosphotransferase | Pyruvate + CTP → Phosphoenolpyruvate + H+ + CDP | cytosol | 2.7.1.40 | ADB40050.1 | -
2-Acetolactate pyruvate-lyase (carboxylating) | Pyruvate + 2-Hydroxyethyl-ThPP → TPP + ALCTT | cytosol | 2.2.1.6 | - | -
(S)-2-Aceto-2-hydroxybutanoate pyruvate-lyase (carboxylating) | 2-Oxobutyrate + 2-Hydroxyethyl-ThPP ⇌ TPP + 2-Aceto-2-hydroxybutanoate | cytosol | 2.2.1.6 | ADB41875.1 and ADB41876.1 | -
isopentadecanoyl-Diacylglycerol kinase | 1,2-Diisopentadecanoyl-sn-glycerol + ATP ⇌ 1,2-diisopentadecanoyl-sn-glycerol 3-phosphate + ADP | cytosol | 2.7.1.107 | ADB37237.1 | -
isopentadecanoyl-phosphatidate cytidylyltransferase | CTP + 1,2-diisopentadecanoyl-sn-glycerol 3-phosphate → PPi + H+ + CDP-1,2-diisopentadecanoylglycerol | cytosol | 2.7.7.41 | ADB38415.1 | -
anteisopentadecanoyl-lipoteichoic acid synthesis (n=24), linked, N-acetylglucosamine substituted | Anteisopentadecanoyllipoteichoic acid (n=24), linked, unsubstituted + 24 UDP-N-acetylglucosamine ⇌ Anteisopentadecanoyllipoteichoic acid (n=24), linked, N-acetyl-D-glucosamine + 24 UDP | cytosol | 2.7.8.- | ADB39155.1 or ADB38611.1 | -
8-methyl-trans-dec-2-enoyl-ACP:NAD+ oxidoreductase (A-specific) | 8-methyl-trans-dec-2-enoyl-ACP + NADH + H+ → 8-methyl-decanoyl-ACP + NAD | cytosol | 1.3.1.0 | ADB41855.1 | -
diacylglycerol kinase (n-C18:1) | 1,2-Diacyl-sn-glycerol dioctadec-11-enoyl + ATP ⇌ 1,2-dioctadec-11-enoyl-sn-glycerol 3-phosphate + ADP | cytosol | 2.7.1.107 | ADB37237.1 | -
CDP-diacylglycerol synthetase (n-C18:1) | CTP + 1,2-dioctadec-11-enoyl-sn-glycerol 3-phosphate → PPi + H+ + CDP-1,2-dioctadec-11-enoylglycerol | cytosol | 2.7.7.41 | ADB38415.1 | -
diacylglycerol kinase (n-C16:0) | 1,2-Diacyl-sn-glycerol dihexadecanoyl + ATP → 1,2-dihexadecanoyl-sn-glycerol 3-phosphate + ADP | cytosol | 2.7.1.107 | ADB37237.1 | -
CDP-diacylglycerol synthetase (n-C16:0) | CTP + 1,2-dihexadecanoyl-sn-glycerol 3-phosphate → PPi + H+ + CDP-1,2-dihexadecanoylglycerol | cytosol | 2.7.7.41 | ADB38415.1 | -
14-methyl-trans-pentadec-2-enoyl-ACP:NAD+ oxidoreductase (A-specific) | 14-methyl-trans-pentadec-2-enoyl-ACP + NADH + H+ → 14-methyl-pentadecanoyl-ACP + NAD | cytosol | 1.3.1.0 | ADB41855.1 | -
13-methyl-trans-tetra-dec-2-enoyl-ACP:NAD+ oxidoreductase (A-specific) | 13-methyl-trans-tetra-dec-2-enoyl-ACP + NADH + H+ → 13-methyl-tetra-decanoyl-ACP + NAD | cytosol | 1.3.1.0 | ADB41855.1 | -
10-methyl-trans-undec-2-enoyl-ACP:NAD+ oxidoreductase (A-specific) | 10-methyl-trans-undec-2-enoyl-ACP + NADH + H+ → 10-methyl-undecanoyl-ACP + NAD | cytosol | 1.3.1.0 | ADB41855.1 | -
6-methyl-trans-hept-2-enoyl-ACP:NAD+ oxidoreductase (A-specific) | 6-methyl-trans-hept-2-enoyl-ACP + NADH + H+ → 6-methyl-heptanoyl-ACP + NAD | cytosol | 1.3.1.0 | ADB41855.1 | -
11-methyl-3-hydroxy-dodecanoyl-ACP hydro-lyase | 11-methyl-3-hydroxy-dodecanoyl-ACP ⇌ 11-methyl-trans-dodec-2-enoyl-ACP + H2O | cytosol | 4.2.1.0 | ADB39200.1 or ADB42451.1 | -
11-methyl-trans-dodec-2-enoyl-ACP:NAD+ oxidoreductase (A-specific) | NADH + H+ + 11-methyl-trans-dodec-2-enoyl-ACP → 11-methyl-dodecanoyl-ACP + NAD | cytosol | 1.3.1.0 | ADB41855.1 | -
guanylate kinase (GMP:dATP) | H+ + dATP + GMP ⇌ GDP + dADP | cytosol | - | ADB41514.1 | -
Isomaltose 6-alpha-D-glucanohydrolase | Brachiose + H2O → 2 D-Glucose | cytosol | 3.2.1.10 | ADB39632.1 | -
RNA transcription | → RNA transcription | cytosol | - | (ADB40457.1 or ADB40456.1) and ADB39912.1 and ADB41122.1 and ADB38032.1 and ADB41725.1 and (ADB40457.1 or ADB40456.1) and ADB37264.1 and ADB40468.1 | -
3-hydroxyacyl-[acyl-carrier-protein] dehydratase (n-C12:1) | (R)-3-hydroxy-cis-dodec-5-enoyl-[acyl-carrier protein] ⇌ trans-3-cis-5-dodecenoyl-[acyl-carrier protein] + H2O | cytosol | 4.2.1.61 | ADB39200.1 or ADB42451.1 | -
murein D,D-carboxypeptidase (murein5p4p) (periplasm) | two linked disacharide pentapeptide and tetrapeptide murein units (uncrosslinked, middle of chain) + H2O ⇌ D-Alanine + two linked disacharide tetrapeptide murein units (uncrosslinked, middle of chain) | cytosol | 3.4.16.4 | ADB38607.1 or ADB36223.1 or ADB41411.1 or ADB38733.1 | -
UDP-N-acetylmuramoyl-L-alanyl-D-gamma-glutamyl-meso-2,6-diaminopimelate-D-alanine L,D-carboxypeptidase | UDP-N-acetylmuramoyl-L-alanyl-D-gamma-glutamyl-meso-2,6-diaminopimelate-D-alanine + H2O ⇌ UDP-N-acetylmuramoyl-L-alanyl-D-gamma-glutamyl-meso-2-6-diaminopimelate + D-Alanine | cytosol | - | ADB39382.1 or ADB36274.1 | -
murein D,D-carboxypeptidase (murein5px4p) (periplasm) | two disacharide linked murein units, pentapeptide crosslinked tetrapeptide (A2pm->D-ala) (middle of chain) + H2O ⇌ D-Alanine + two disacharide linked murein units, tetrapeptide corsslinked tetrapeptide (A2pm->D-ala) (middle of chain) | cytosol | 3.4.16.4 | ADB38607.1 or ADB36223.1 or ADB41411.1 or ADB38733.1 | -
murein D,D-endopeptidase (murein4px4p) (periplasm) | two disacharide linked murein units, tetrapeptide corsslinked tetrapeptide (A2pm->D-ala) (middle of chain) + H2O ⇌ two linked disacharide tetrapeptide murein units (uncrosslinked, middle of chain) | cytosol | - | ADB38607.1 or ADB36223.1 or ADB41411.1 or ADB38733.1 | -
Ferrocytochrome-c:oxygen oxidoreductase | 4 Cytochrome c2+ + O2 + 4 H+ → 4 Cytochrome c3+ + 2 H2O | cytosol | 1.7.2.1, 1.9.3.1 | ADB41640.1 or ADB41635.1 or ADB40701.1 or ADB42894.1 or ADB41636.1 or ADB39732.1 or ADB38193.1 or ADB41639.1 | -
Ferrocytochrome-c:hydrogen-peroxide oxidoreductase | H2O2 + 2 H+ + 2 Cytochrome c2+ ⇌ 2 H2O + 2 Cytochrome c3+ | cytosol | 1.11.1.5 | ADB37045.1 | -
14-methyl-3-hydroxy-hexa-decanoyl-ACP hydro-lyase | 14-methyl-3-hydroxy-hexa-decanoyl-ACP ⇌ 14-methyl-trans-hexa-dec-2-enoyl-ACP + H2O | cytosol | 4.2.1.0 | ADB39200.1 or ADB42451.1 | -
14-methyl-trans-hexa-dec-2-enoyl-ACP:NAD+ oxidoreductase (A-specific) | NADH + H+ + 14-methyl-trans-hexa-dec-2-enoyl-ACP → 14-methyl-hexa-decanoyl-ACP + NAD | cytosol | 1.3.1.0 | ADB41855.1 | -
N-(omega)-Hydroxyarginine,NADPH:oxygen oxidoreductase | 2 N-(omega)-Hydroxyarginine + NADPH + O2 → 2 NO + NADP + 5 H+ + 2 Citrulline | cytosol | 1.14.13.39 | ADB42227.1 | -
aldehyde dehydrogenase (aminoacetaldehyde, NAD) | Aminoacetaldehyde + H2O + NAD → NADH + Glycine + 2 H+ | cytosol | - | ADB38354.1 or ADB37787.1 | -
Acetyl-CoA:maltose O-acetyltransferase | Acetyl-CoA + Maltose → Acetyl-maltose + CoA | cytosol | 2.3.1.79 | ADB37945.1 | -
aminopeptidase | Ala-Leu + H2O → L-Leucine + L-Alanine | cytosol | 3.4.13.18 | ADB41731.1 or ADB40028.1 or ADB40505.1 or ADB40142.1 or ADB40142.1 or ADB41789.1 or ADB36640.1 | -
15-methyl-3-hydroxy-hexa-decanoyl-ACP hydro-lyase | 15-methyl-3-hydroxy-hexa-decanoyl-ACP ⇌ H2O + 15-methyl-trans-hexa-dec-2-enoyl-ACP | cytosol | 4.2.1.0 | ADB39200.1 or ADB42451.1 | -
15-methyl-trans-hexa-dec-2-enoyl-ACP:NAD+ oxidoreductase (A-specific) | 15-methyl-trans-hexa-dec-2-enoyl-ACP + NADH + H+ → 15-methyl-hexa-decanoyl-ACP + NAD | cytosol | 1.3.1.0 | ADB41855.1 | -
FACOAL170(anteiso) | fa12 + ATP + CoA → fa12coa + PPi + AMP | cytosol | 6.2.1.3 | ADB41823.1 or ADB37602.1 | -
Protein biosynthesis | → Protein biosynthesis | cytosol | - | ADB37360.1 or ADB38937.1 or ADB40461.1 or ADB40458.1 or (ADB38053.1 and ADB42348.1 and ADB37521.1 and ADB37164.1 and ADB41518.1 and ADB40459.1 and ADB41749.1 and ADB38499.1 and ADB41734.1 and ADB41736.1 and ADB40721.1 and ADB36169.1 and ADB41739.1 and ADB38238.1 and ADB38241.1 and ADB41728.1 and ADB40720.1 and ADB40164.1 and ADB41745.1 and ADB41221.1 and ADB38239.1 and ADB41748.1 and ADB41536.1 and ADB40479.1 and ADB40719.1 and ADB41752.1 and ADB41495.1 and ADB37153.1 and ADB36113.1 and ADB41742.1 and ADB41920.1 and ADB39911.1 and ADB37163.1 and ADB38925.1 and ADB41750.1 and ADB41416.1 and ADB41740.1 and ADB36118.1 and ADB41733.1 and ADB37504.1 and ADB41751.1 and ADB37758.1 and ADB41321.1 and ADB38398.1 and ADB41746.1 and ADB37104.1 and ADB36588.1 and ADB41743.1 and ADB37434.1 and ADB40460.1 and ADB41737.1 and ADB38462.1 and ADB41738.1 and ADB37165.1 and ADB41729.1 and ADB40429.1 and ADB36351.1 and ADB38030.1 and ADB41735.1 and ADB41724.1 and ADB41726.1 and ADB40869.1 and ADB42317.1 and ADB42513.1 and ADB40430.1 and ADB36566.1 and ADB41727.1 and ADB41747.1 and ADB41595.1 and ADB41744.1 and (ADB37778.1 or ADB37777.1 or ADB38500.1) and ADB41741.1) | -
polyphosphate kinase | ATP + Phosphate ⇌ ADP + PPi | cytosol | 2.7.4.1 | ADB39008.1 | -
dTDP-6-deoxy-L-mannose:NADP+ 4-oxidoreductase | GDP-L-rhamnose + NADP ⇌ GDP-4-oxo-L-rhamnose + NADPH + H+ | cytosol | 1.1.1.133 | ADB40793.1 | -
aldehyde dehydrogenase (glyoxylate, NAD) | Glyoxalate + H2O + NAD ⇌ Oxalate + NADH + 2 H+ | cytosol | - | ADB38354.1 or ADB37787.1 | -
isohexadecanoyl-Diacylglycerol kinase | 1,2-Diisohexadecanoyl-sn-glycerol + ATP → ADP + 1,2-diisohexadecanoyl-sn-glycerol 3-phosphate | cytosol | 2.7.1.107 | ADB37237.1 | -
isohexadecanoyl-phosphatidate cytidylyltransferase | 1,2-diisohexadecanoyl-sn-glycerol 3-phosphate + CTP → PPi + H+ + CDP-1,2-diisohexadecanoylglycerol | cytosol | 2.7.7.41 | ADB38415.1 | -
Lysophospholipase L2 (2-acylglycerophosphoglycerol, n-C14:1) | 2-Acyl-sn-glycero-3-phosphoglycerol tetradec-7-enoyl + H2O → H+ + Glycerophosphoglycerol + tetradecenoate | cytosol | 3.1.1.5 | ADB40953.1 or ADB39678.1 or ADB39680.1 or ADB36826.1 | -
diacylglycerol kinase (n-C18:0) | 1,2-Diacyl-sn-glycerol dioctadecanoyl + ATP → ADP + 1,2-dioctadecanoyl-sn-glycerol 3-phosphate | cytosol | 2.7.1.107 | ADB37237.1 | -
CDP-diacylglycerol synthetase (n-C18:0) | 1,2-dioctadecanoyl-sn-glycerol 3-phosphate + CTP → CDP-1,2-dioctadecanoylglycerol + PPi + H+ | cytosol | 2.7.7.41 | ADB38415.1 | -
Malate dehydrogenase (menaquinone 8 as acceptor) | L-Malate + Menaquinone 8 → Oxaloacetate + Menaquinol 8 | cytosol | 1.1.99.16 | ADB38695.1 | -
NADH:hydrogen-peroxide oxidoreductase | NADH + H2O2 + H+ → 2 H2O + NAD | cytosol | 1.11.1.1 | ADB36709.1 | -
1-Deoxy-D-xylulose kinase | 1-Deoxy-D-xylulose + ATP → ADP + H+ + 1-deoxy-D-xylulose5-phosphate | cytosol | 2.7.1.- | ADB40231.1 | -
Maltodextrin glucosidase (dextrin) | Dextrin + 5 H2O → 6 D-Glucose | cytosol | - | ADB39632.1 | -
3-Phospho-D-glyceroyl phosphate phosphohydrolase | H2O + 1,3-Bisphospho-D-glycerate → Phosphate + H+ + 3-Phosphoglycerate | cytosol | 3.6.1.7 | ADB39870.1 | -
1-octadec-7-enoyl-sn-glycerol 3-phosphate O-acyltransferase (n-C18:1) | Octadecenoyl-ACP + H+ + 1-octadec-11-enoyl-sn-glycerol 3-phosphate → ACP + 1,2-dioctadec-11-enoyl-sn-glycerol 3-phosphate | cytosol | 2.3.1.51 | ADB40563.1 or ADB41415.1 | -
isoheptadecanoyl-Diacylglycerol kinase | 1,2-Diisoheptadecanoyl-sn-glycerol + ATP ⇌ 1,2-diisoheptadecanoyl-sn-glycerol 3-phosphate + ADP | cytosol | 2.7.1.107 | ADB37237.1 | -
isoheptadecanoyl-phosphatidate cytidylyltransferase | CTP + 1,2-diisoheptadecanoyl-sn-glycerol 3-phosphate → PPi + H+ + CDP-1,2-diisoheptadecanoylglycerol | cytosol | 2.7.7.41 | ADB38415.1 | -
3-hydroxyacyl-[acyl-carrier-protein] dehydratase (n-C18:0) | R-3-Hydroxyoctadecanoyl-acyl-carrierprotein- ⇌ trans-octadec-2-enoyl-[acyl-carrier protein] + H2O | cytosol | 4.2.1.61 | ADB39200.1 or ADB42451.1 | -
enoyl-[acyl-carrier-protein] reductase (NADH) (n-C18:0) | NADH + H+ + trans-octadec-2-enoyl-[acyl-carrier protein] ⇌ Octadecanoyl-ACP + NAD | cytosol | 1.3.1.9 | ADB41855.1 | -
10-methyl-3-hydroxy-dodecanoyl-ACP hydro-lyase | 10-methyl-3-hydroxy-dodecanoyl-ACP ⇌ 10-methyl-trans-dodec-2-enoyl-ACP + H2O | cytosol | 4.2.1.0 | ADB39200.1 or ADB42451.1 | -
10-methyl-trans-dodec-2-enoyl-ACP:NAD+ oxidoreductase (A-specific) | NADH + H+ + 10-methyl-trans-dodec-2-enoyl-ACP → 10-methyl-dodecanoyl-ACP + NAD | cytosol | 1.3.1.0 | ADB41855.1 | -
3-Oxooctodecanoyl-ACP:malonyl-[acyl-carrier-protein] C-acyltransferase (decarboxylating) | hexadecanoyl-acp + Malonyl-acyl-carrierprotein- → CO2 + ACP + 3-Oxooctodecanoyl-ACP | cytosol | 2.3.1.0 | ADB39201.1 or ADB41121.1 | -
3-Hydroxyoctodecanoyl-ACP:NADP+ oxidoreductase | 3-Oxooctodecanoyl-ACP + NADPH + H+ ⇌ 3-Hydroxyoctodecanoyl-ACP + NADP | cytosol | 1.1.1.0 | ADB37423.1 | -
trans-Octodec-2-enoyl-ACP hydro-lyase | 3-Hydroxyoctodecanoyl-ACP ⇌ trans-Octodec-2-enoyl-ACP + H2O | cytosol | 4.2.1.0 | ADB39200.1 or ADB42451.1 | -
isopentadecanoyl-lipoteichoic acid synthesis (n=24), linked, N-acetylglucosamine substituted | Isopentadecanoyllipoteichoic acid (n=24), linked, unsubstituted + 24 UDP-N-acetylglucosamine ⇌ Isopentadecanoyllipoteichoic acid (n=24), linked, N-acetyl-D-glucosamine + 24 UDP | cytosol | 2.7.8.- | ADB39155.1 or ADB38611.1 | -
L-Lactate dehydrogenase (menaquinone) | L-Lactate + Menaquinone 8 → Pyruvate + Menaquinol 8 | cytosol | 1.1.2.3 | ADB37862.1 | -
anteisopentadecanoyl-Diacylglycerol kinase | 1,2-Dianteisopentadecanoyl-sn-glycerol + ATP ⇌ ADP + 1,2-dianteisopentadecanoyl-sn-glycerol 3-phosphate | cytosol | 2.7.1.107 | ADB37237.1 | -
anteisopentadecanoyl-phosphatidate cytidylyltransferase | 1,2-dianteisopentadecanoyl-sn-glycerol 3-phosphate + CTP → PPi + H+ + CDP-1,2-dianteisopentadecanoylglycerol | cytosol | 2.7.7.41 | ADB38415.1 | -
Lysophospholipase L2 (2-acylglycerophosphoethanolamine, n-C14:1) | 2-Acyl-sn-glycero-3-phosphoethanolamine tetradec-7-enoyl + H2O → H+ + Glycerophosphoethanolamine + tetradecenoate | cytosol | 3.1.1.5 | ADB40953.1 or ADB39678.1 or ADB39680.1 or ADB36826.1 | -
FACOAL140(ISO) | fa1 + ATP + CoA → fa1coa + PPi + AMP | cytosol | 6.2.1.3 | ADB41823.1 or ADB37602.1 | -
9-methyl-trans-dec-2-enoyl-ACP:NAD+ oxidoreductase (A-specific) | 9-methyl-trans-dec-2-enoyl-ACP + NADH + H+ → 9-methyl-decanoyl-ACP + NAD | cytosol | 1.3.1.0 | ADB41855.1 | -
4-methyl-trans-pent-2-enoyl-ACP:NAD+ oxidoreductase (A-specific) | 4-methyl-trans-pent-2-enoyl-ACP + NADH + H+ → 4-methyl-pentanoyl-ACP + NAD | cytosol | 1.3.1.0 | ADB41855.1 | -
12-methyl-trans-tridec-2-enoyl-ACP:NAD+ oxidoreductase (A-specific) | 12-methyl-trans-tridec-2-enoyl-ACP + NADH + H+ → 12-methyl-tridecanoyl-ACP + NAD | cytosol | 1.3.1.0 | ADB41855.1 | -
Glycerone phosphate phosphohydrolase (alkaline optimum) | H2O + Glycerone-phosphate → Glycerone + Phosphate | cytosol | 3.1.3.1, 3.1.3.2 | ADB37422.1 or ADB39015.1 | -
FACOAL170(ISO) | fa11 + ATP + CoA → fa11coa + PPi + AMP | cytosol | 6.2.1.3 | ADB41823.1 or ADB37602.1 | -
Lysophospholipase L1 (2-acylglycerophosphoethanolamine, n-C18:0) (periplasm) | H2O + H+ + L-2-Lysophosphatidylethanolamine → Glycerophosphoethanolamine + ocdca | cytosol | 3.1.1.5 | ADB40953.1 or ADB39678.1 or ADB39680.1 or ADB36826.1 | -
4-methyl-3-hydroxy-hexanoyl-ACP hydro-lyase | 4-methyl-3-hydroxy-hexanoyl-ACP ⇌ 4-methyl-trans-hex-2-enoyl-ACP + H2O | cytosol | 4.2.1.0 | ADB39200.1 or ADB42451.1 | -
4-methyl-trans-hex-2-enoyl-ACP:NAD+ oxidoreductase (A-specific) | NADH + H+ + 4-methyl-trans-hex-2-enoyl-ACP → 4-methyl-hexanoyl-ACP + NAD | cytosol | 1.3.1.0 | ADB41855.1 | -
stearoyl-lipoteichoic acid synthesis (n=24), linked, N-acetylglucosamine substituted | Stearoyllipoteichoic acid (n=24), linked, unsubstituted + 24 UDP-N-acetylglucosamine ⇌ Stearoyllipoteichoic acid (n=24), linked, N-acetyl-D-glucosamine + 24 UDP | cytosol | 2.7.8.- | ADB39155.1 or ADB38611.1 | -
FACOAL150(ISO) | fa3 + ATP + CoA → fa3coa + PPi + AMP | cytosol | 6.2.1.3 | ADB41823.1 or ADB37602.1 | -
3-Hydroxy-2-methylpropanoate:NAD+ oxidoreductase | 3-Hydroxyisobutyrate + NAD ⇌ 3-Oxo-2-methylpropanoate + NADH + H+ | cytosol | 1.1.1.31 | ADB42071.1 | -
Dihydrolipoamide:NAD+ oxidoreductase | NAD + Dihydrolipoamide ⇌ NADH + H+ + Lipoamide | cytosol | 1.8.1.4 | ADB41717.1 or ADB41717.1 or ADB41997.1 | -
isohexadecanoyl-lipoteichoic acid synthesis (n=24), linked, N-acetylglucosamine substituted | Isohexadecanoyllipoteichoic acid (n=24), linked, unsubstituted + 24 UDP-N-acetylglucosamine ⇌ Isohexadecanoyllipoteichoic acid (n=24), linked, N-acetyl-D-glucosamine + 24 UDP | cytosol | 2.7.8.- | ADB39155.1 or ADB38611.1 | -
Lysophospholipase L2 (2-acylglycerophosphotidate, n-C14:1) | 2-tetradec-7-enoyl-sn-glycerol 3-phosphate + H2O → 2 H+ + Glycerol-3-phosphate + tetradecenoate | cytosol | 3.1.1.5 | ADB40953.1 or ADB39678.1 or ADB39680.1 or ADB36826.1 | -
murein D,D-endopeptidase (murein4px4px4p) (periplasm) | three disacharide linked murein units (tetrapeptide crosslinked tetrapeptide (A2pm->D-ala) & tetrapeptide corsslinked tetrapeptide (A2pm->D-ala)) (middle of chain) + H2O ⇌ three disacharide linked murein units (tetrapeptide crosslinked tetrapeptide (A2pm->D-ala), one uncrosslinked tetrapaptide) (middle of chain) | cytosol | - | ADB38607.1 or ADB36223.1 or ADB41411.1 or ADB38733.1 | -
diacylglycerol kinase (n-C12:0) | 1,2-Diacyl-sn-glycerol didodecanoyl + ATP → ADP + 1,2-didodecanoyl-sn-glycerol 3-phosphate | cytosol | 2.7.1.107 | ADB37237.1 | -
CDP-diacylglycerol synthetase (n-C12:0) | 1,2-didodecanoyl-sn-glycerol 3-phosphate + CTP → CDP-1,2-didodecanoylglycerol + PPi + H+ | cytosol | 2.7.7.41 | ADB38415.1 | -
8-methyl-trans-non-2-enoyl-ACP:NAD+ oxidoreductase (A-specific) | 8-methyl-trans-non-2-enoyl-ACP + NADH + H+ → 8-methyl-nonanoyl-ACP + NAD | cytosol | 1.3.1.0 | ADB41855.1 | -
3-hydroxyacyl-[acyl-carrier-protein] dehydratase (n-C14:1) | (R)-3-hydroxy-cis-myristol-7-eoyl-[acyl-carrier protein] ⇌ trans-3-cis-7-myristoleoyl-[acyl-carrier protein] + H2O | cytosol | 4.2.1.61 | ADB39200.1 or ADB42451.1 | -
Acetamide amidohydrolase | Acetamide + H2O → NH3 + Acetate | cytosol | 3.5.1.4 | ADB41399.1 or ADB38578.1 | -
myristoyl-lipoteichoic acid synthesis (n=24), linked, N-acetylglucosamine substituted | Myristoyllipoteichoic acid (n=24), linked, unsubstituted + 24 UDP-N-acetylglucosamine ⇌ Myristoyllipoteichoic acid (n=24), linked, N-acetyl-D-glucosamine + 24 UDP | cytosol | 2.7.8.- | ADB39155.1 or ADB38611.1 | -
protein-dithiol:NADP+ oxidoreductase | Protein dithiol + NADP ⇌ Protein disulfide + NADPH + H+ | cytosol | 1.8.1.8 | ADB40951.1 | -
isotetradecanoyl-Diacylglycerol kinase | 1,2-Diisotetradecanoyl-sn-glycerol + ATP ⇌ ADP + 1,2-diisotetradecanoyl-sn-glycerol 3-phosphate | cytosol | 2.7.1.107 | ADB37237.1 | -
isotetradecanoyl-phosphatidate cytidylyltransferase | 1,2-diisotetradecanoyl-sn-glycerol 3-phosphate + CTP → PPi + H+ + CDP-1,2-diisotetradecanoylglycerol | cytosol | 2.7.7.41 | ADB38415.1 | -
isotetradecanoyl-lipoteichoic acid synthesis (n=24), linked, N-acetylglucosamine substituted | Isotetradecanoyllipoteichoic acid (n=24), linked, unsubstituted + 24 UDP-N-acetylglucosamine ⇌ Isotetradecanoyllipoteichoic acid (n=24), linked, N-acetyl-D-glucosamine + 24 UDP | cytosol | 2.7.8.- | ADB39155.1 or ADB38611.1 | -
polyphosphate kinase | ATP + PPi + H+ ⇌ ADP + Triphosphate | cytosol | 2.7.4.1 | ADB39008.1 | -
adenylate kinase (Inorganic triphosphate) | AMP + Triphosphate ⇌ ADP + PPi | cytosol | - | ADB41069.1 | -
rxn42230_c0 | Reduced-Flavoproteins + 2 Cbi(II) + 2 ATP ⇌ Oxidized-Flavoproteins + 3 H+ + 2 Triphosphate + 2 Adenosyl cobinamide | cytosol | 2.5.1.17 | ADB37150.1 | -
Nucleoside triphosphate pyrophosphorylase (dttp) | H2O + TTP → PPi + 2 H+ + dTMP | cytosol | 3.6.1.- | ADB37241.1 | -
diacylglycerol kinase (n-C14:0) | 1,2-Diacyl-sn-glycerol ditetradecanoyl + ATP → ADP + 1,2-ditetradecanoyl-sn-glycerol 3-phosphate | cytosol | 2.7.1.107 | ADB37237.1 | -
4-(phosphonooxy)threonine:NAD oxidoreductase | NAD + 4-(Phosphonooxy)-threonine → NADH + CO2 + 3-Amino-2-oxopropyl phosphate | cytosol | 1.1.1.262 | ADB36387.1 | -
diacylglycerol kinase (n-C16:1) | 1,2-Diacyl-sn-glycerol dihexadec-9-enoyl + ATP → ADP + 1,2-dihexadec-9-enoyl-sn-glycerol 3-phosphate | cytosol | 2.7.1.107 | ADB37237.1 | -
CDP-diacylglycerol synthetase (n-C16:1) | 1,2-dihexadec-9-enoyl-sn-glycerol 3-phosphate + CTP → PPi + H+ + CDP-1,2-dihexadec-9-enoylglycerol | cytosol | 2.7.7.41 | ADB38415.1 | -
rxn04132 | 5-Hydroxyisourate + H2O → CO2 + H+ + (R)-Allantoin | cytosol | - | - | -
rxn04133 | H2O + 5-Hydroxyisourate → Allantoin + CO2 + H+ | cytosol | - | - | -
RXN-13329 | NH3 + Glyoxalate → H2O + Iminoglycine | cytosol | - | - | -
rxn12008 | all-trans-Heptaprenyl diphosphate + Isopentenyldiphosphate → PPi + H+ + Farnesylfarnesylgeraniol | cytosol | 2.5.1.- | - | -
LPS heptose kinase I (LPS core synthesis) | ATP + heptosyl-heptosyl-kdo2-lipidA → phospho-heptosyl-heptosyl-kdo2-lipidA + ADP + 4 H+ | cytosol | - | - | -
heptosyltransferase III (LPS core synthesis) | ADP-L-glycero-D-manno-heptose + phospho-heptosyl-heptosyl-kdo2-lipidA → ADP + heptosyl-phospho-heptosyl-heptosyl-kdo2-lipidA | cytosol | - | - | -
LPS heptose kinase II (LPS core synthesis) | heptosyl-phospho-heptosyl-heptosyl-kdo2-lipidA + ATP → phospho-heptosyl-phospho-heptosyl-heptosyl-kdo2-lipidA + ADP + H+ | cytosol | - | - | -
3-deoxy-D-manno-octulosonic acid transferase III (LPS core biosynthesis) | CMP-KDO + phospho-heptosyl-phospho-heptosyl-heptosyl-kdo2-lipidA → CMP + H+ + kdo-phospho-heptosyl-phospho-heptosyl-heptosyl-kdo2-lipidA | cytosol | - | - | -
rhamnosyltransferase I (LPS core biosynthesis) | kdo-phospho-heptosyl-phospho-heptosyl-heptosyl-kdo2-lipidA + 4 H+ + dTDP-rhamnose → inner core oligosaccharide lipid A + dTDP | cytosol | - | - | -
glucosyltransferase I (LPS core synthesis) | UDP-glucose + inner core oligosaccharide lipid A → UDP + 4 H+ + glucosyl-inner core oligosaccharide lipid A | cytosol | - | - | -
galactosyltransferase I (LPS core synthesis) | glucosyl-inner core oligosaccharide lipid A + UDP-glucose → galactosyl-glucosyl-inner core oligosaccharide lipid A + UDP | cytosol | - | - | -
glucosyltransferase II (LPS core synthesis) | UDP-glucose + galactosyl-glucosyl-inner core oligosaccharide lipid A → UDP + glucosyl-galactosyl-glucosyl-inner core oligosaccharide lipid A | cytosol | - | - | -
glucosyltransferase III (LPS core synthesis) | glucosyl-galactosyl-glucosyl-inner core oligosaccharide lipid A + UDP-glucose → UDP + glucosyl-glucosyl-galactosyl-glucosyl-inner core oligosaccharide lipid A | cytosol | - | - | -
heptosyltransferase IV (LPS core synthesis) | glucosyl-glucosyl-galactosyl-glucosyl-inner core oligosaccharide lipid A + ADP-L-glycero-D-manno-heptose → ADP + core oligosaccharide lipid A | cytosol | - | - | -
Adenosine 3',5'-bisphosphate 3'-phosphohydrolase | H2O + Adenosine 3-5-bisphosphate → Phosphate + AMP | cytosol | 3.1.3.7 | - | -
riboflavin synthase alpha chain | 5-Amino-6--5-phosphoribitylaminouracil + 4--1-D-Ribitylamino-5-aminouracil → Phosphate + 2 6-7-Dimethyl-8--1-D-ribityllumazine | cytosol | - | - | -
3-oxoacyl-[acyl-carrier-protein] reductase | NADPH + H+ + 3-oxooctanoyl-acp → 3-hydroxyoctanoyl-acp + NADP | cytosol | - | - | -
3-hydroxyacyl-[acyl-carrier-protein] dehydrase | 3-hydroxyoctanoyl-acp → H2O + (2E)-Octenoyl-[acp] | cytosol | - | - | -
3-oxoacyl-[acyl-carrier-protein] reductase | NADPH + H+ + 3-oxotetradecanoyl-acp → 3-hydroxytetradecanoyl-acp + NADP | cytosol | - | - | -
3-hydroxyacyl-[acyl-carrier-protein] dehydrase | 3-hydroxytetradecanoyl-acp → H2O + (2E)-Tetradecenoyl-[acp] | cytosol | - | - | -
3-oxoacyl-[acyl-carrier-protein] reductase | NADPH + H+ + 3-oxodecanoyl-acp → NADP + 3-hydroxydecanoyl-acp | cytosol | - | - | -
3-hydroxyacyl-[acyl-carrier-protein] dehydrase | 3-hydroxydecanoyl-acp → H2O + (2E)-Decenoyl-[acp] | cytosol | - | - | -
GLYCOLALD-DEHYDROG-RXN | NAD + Glycolaldehyde → NADH + Glycolate | cytosol | - | - | -
uridine phosphorylase | Phosphate + Deoxyuridine → Uracil + Ribose 1-phosphate | cytosol | - | - | -
RXN-7678 | NADP + Chlorophyll b → NADPH + O2 + 7(1)-Hydroxychlorophyll a | cytosol | - | - | -
biotin-carboxyl-carrier-protein:carbon-dioxide ligase (ADP-forming) | H2CO3 + Holo-[carboxylase] + ATP → Carboxybiotin-carboxyl-carrier protein + ADP + Phosphate + H+ | cytosol | 6.3.4.14 | ADB41217.1 and ADB41216.1 | -
Acetyl-CoA:carbon-dioxide ligase (ADP-forming) | Acetyl-CoA + Carboxybiotin-carboxyl-carrier protein → Malonyl-CoA + Holo-[carboxylase] | cytosol | 6.4.1.2 | (ADB37679.1 or ADB38731.1) and (ADB37679.1 or ADB40373.1) | -
quinone reductase | 2-Demethylmenaquinone 8 + NADH + H+ → NAD + 2-Demethylmenaquinol 8 | cytosol | 1.6.5.2, 1.6.5.3 | ADB39491.1 or ADB41699.1 | -
fumarate reductase | Fumarate + 2-Demethylmenaquinol 8 → Succinate + 2-Demethylmenaquinone 8 | cytosol | 1.3.99.1 | - | -